One subsystem of 1134454.3 (emmamglass/PATHGENN), a genome-scale metabolic model of Cutibacterium acnes HL096PA1: 10 reactions and 16 genes.
The model file names no subsystems; reactions are grouped by the subsystem or pathway that their identifiers have in BiGG, VMH, KEGG or MetaCyc, so a group may be only a fragment of its pathway.
Gene identifiers with a prefix, such as pac:PPA0630, appear to be sequence matches in KEGG and can belong to other species.

1. Succinyl-Coa:2,3,4,5-Tetrahydropyridine-2,6-Dicarboxylate N-Succinyltransferase, EC 2.3.1.117
   tetrahydrodipicolinate + H2O + Succinyl-CoA <-> N-Succinyl-L-2-amino-6-oxopimelate + CoA  (cytosol)
   Genes: pac:PPA0630

2. N-Succinyl-L-2,6-Diaminoheptanedioate:2-Oxoglutarate Amino-Transferase, EC 2.6.1.17
   2-Oxoglutarate + N-Succinyl-L-2,6-diaminopimelate <-> L-Glutamate + N-Succinyl-L-2-amino-6-oxopimelate  (cytosol)
   Genes: pach:PAGK_0834

3. 2-Aminoadipic Aminotransferase, EC 2.6.1.39
   L-2-Aminoadipate + 2-Oxoglutarate <-> L-Glutamate + 2-Oxoadipate  (cytosol)
   Genes: pak:HMPREF0675_5416 or sci:B446_21065 or dgi:Desgi_0526 or dze:Dd1591_4054

4. N-Succinyl-LL-2,6-diaminoheptanedioate amidohydrolase, EC 3.5.1.18
   N-Succinyl-L-2,6-diaminopimelate + H2O <-> LL-2,6-Diaminopimelate + Succinate  (cytosol)
   Genes: hgi:ABY42_18025 or sagi:MSA_17660 or lacy:A4V08_35160 or pak:HMPREF0675_3703

5. DAPE, EC 5.1.1.7
   LL-2,6-Diaminopimelate <-> meso-2,6-Diaminopimelate  (cytosol)
   Genes: pak:HMPREF0675_4079

6. DAP-decarboxylase, EC 4.1.1.20
   meso-2,6-Diaminopimelate + H+ -> L-Lysine + CO2  (cytosol)
   Genes: pac:PPA1259

7. Udp-N-Acetylmuramoyl-L-Alanyl-D-Glutamate:(L)-Meso-2,6-Diaminoheptanedioate Gamma-Ligase (Adp-Forming), EC 6.3.2.13
   ATP + meso-2,6-Diaminopimelate + UDP-N-acetylmuramoyl-L-alanyl-D-glutamate -> UDP-N-acetylmuramoyl-L-alanyl-D-gamma-glutamyl-meso-2-6-diaminopimelate + ADP + Phosphate + H+  (cytosol)
   Genes: pak:HMPREF0675_3821

8. UDP-N-acetylmuramoyl-L-alanyl-D-glutamyl-meso-2,6-diaminopimeloyl-D-alanyl-D-alanine synthetase, EC 6.3.2.10, 6.3.2.15
   Ala-Ala + UDP-N-acetylmuramoyl-L-alanyl-D-gamma-glutamyl-meso-2-6-diaminopimelate + ATP <-> UDP-N-acetylmuramoyl-L-alanyl-D-glutamyl-6-carboxy-L-lysyl-D-alanyl- D-alanine + ADP + Phosphate + H+  (cytosol)
   Genes: net:Neut_0907 or pak:HMPREF0675_3822

9. (S)-2,3,4,5-tetrahydropyridine-2,6-dicarboxylate:NAD(P)+ oxidoreductase, EC 1.3.1.26
   NAD + tetrahydrodipicolinate <-> Dihydrodipicolinate + NADH + H+  (cytosol)
   Genes: pac:PPA1470

10. (S)-2,3,4,5-tetrahydropyridine-2,6-dicarboxylate:NAD(P)+ oxidoreductase, EC 1.3.1.26
   NADP + tetrahydrodipicolinate <-> NADPH + H+ + Dihydrodipicolinate  (cytosol)
   Genes: pac:PPA1470

Genes: net:Neut_0907, pak:HMPREF0675_3822, pac:PPA1259, pac:PPA0630, hgi:ABY42_18025, sagi:MSA_17660, lacy:A4V08_35160, pak:HMPREF0675_3703, pak:HMPREF0675_4079, pach:PAGK_0834, pak:HMPREF0675_3821, pak:HMPREF0675_5416, sci:B446_21065, dgi:Desgi_0526, dze:Dd1591_4054, pac:PPA1470

Subsystem: Lysine biosynthesis